Path2Models BMID000000142822: Biosynthesis of ansamycins
Organism: Chlamydia trachomatis serovar A (strain A2497)
1 reaction and 1 gene.
The model assigns no subsystems; reactions are grouped by the KEGG pathway of their KEGG reaction, so a group may be only a fragment of its pathway. Arrows are two-way because the pipeline did not curate directions.

1. sedoheptulose-7-phosphate:D-glyceraldehyde-3-phosphate glycolaldehydetransferase, EC 2.2.1.-, 2.2.1.1
   sedoheptulose 7-phosphate(2-) + 1-deoxy-1-imino-D-erythrose 4-phosphate <=> 3-amino-3-deoxy-D-fructose 6-phosphate + D-ribose 5-phosphate  (intracellular)
   Genes: CTO_0819